47246.0 (lanl/friendlyNets): Vitamin B6 metabolism
Organism: [Clostridium] viride
5 reactions and 3 genes.
The model file names no subsystems; reactions are grouped by the subsystem or pathway that their identifiers have in BiGG, VMH, KEGG or MetaCyc, so a group may be only a fragment of its pathway.

- Pyridoxal + ATP -> Pyridoxal phosphate + ADP + H+ in the cytosol. ATP:pyridoxal 5'-phosphotransferase (EC 2.7.1.35), encoded by HIT79225.1.
- 4-(Phosphonooxy)-threonine + H2O -> 4-Hydroxy-L-threonine + Phosphate in the cytosol. O-Phospho-4-hydroxy-L-threonine phospho-lyase (adding water) (EC 4.2.3.1), encoded by HIT79163.1.
- Pyridoxol + ATP -> Pyridoxine phosphate + ADP + H+ in the cytosol. ATP:pyridoxine 5'-phosphotransferase (EC 2.7.1.-, 2.7.1.35), encoded by HIT79225.1.
- PM + ATP -> Pyridoxamine phosphate + ADP + H+ in the cytosol. ATP:pyridoxal 5'-phosphotransferase (EC 2.7.1.35), encoded by HIT79225.1.
- 2-Oxoglutarate + 4-(Phosphonooxy)-threonine <-> 2-Oxo-3-hydroxy-4-phosphobutanoate + L-Glutamate in the cytosol. O-Phospho-4-hydroxy-L-threonine:2-oxoglutarate aminotransferase (EC 2.6.1.52), encoded by HIT80034.1.